Fatty acid degradation in Alistipes finegoldii (strain DSM 17242 / JCM 16770 / AHN 2437 / CCUG 46020 / CIP 107999)
Subsystem of Path2Models BMID000000142574, a genome-scale metabolic model of Alistipes finegoldii (strain DSM 17242 / JCM 16770 / AHN 2437 / CCUG 46020 / CIP 107999). It holds 1 reaction and 3 genes.
The model assigns no subsystems; reactions are grouped by the KEGG pathway of their KEGG reaction, so a group may be only a fragment of its pathway. Arrows are two-way because the pipeline did not curate directions.

1. Palmitate:CoA ligase (AMP-forming) (MNXR2003_i), EC 6.2.1.12, 6.2.1.3
   diphosphate(3-) + AMP + palmitoyl-CoA <=> palmitate + CoA + ATP  (intracellular)
   Genes: Alfi_0371 or Alfi_2635 or Alfi_3181

Genes: Alfi_0371, Alfi_2635, Alfi_3181